One subsystem of C_beijerinckii_13821 (DriesClose/Validation-PaRMMoSaHN), a genome-scale metabolic model of an organism or community that the file does not name: 4 reactions and 4 genes.

- NADP + Ethanol <-> H+ + NADPH + Acetaldehyde in the cytosol. Ethanol:NADP+ oxidoreductase (EC 1.1.1.2), encoded by EGBHEG_00935 or EGBHEG_03285.
- NADP + Glycerol <-> H+ + NADPH + D-Glyceraldehyde in the cytosol. Glycerol:NADP+ oxidoreductase (EC 1.1.1.2), encoded by EGBHEG_00935 or EGBHEG_03285 or EGBHEG_13255 or EGBHEG_14870.
- NADP + Tryptophol <-> H+ + NADPH + Indoleacetaldehyde in the cytosol. indole-3-ethanol:NADP+ oxidoreductase (EC 1.1.1.2), encoded by EGBHEG_00935 or EGBHEG_03285.
- NADP + 6-Hydroxyhexanoate <-> H+ + NADPH + 6-Oxohexanoate in the cytosol. 6-Hydroxyhexanoate:NADP+ oxidoreductase (EC 1.1.1.2), encoded by EGBHEG_00935 or EGBHEG_03285.

Genes: EGBHEG_00935, EGBHEG_03285, EGBHEG_13255, EGBHEG_14870

Subsystem: erythritol biosynthesis I